One subsystem of Lactobacillus rhamnosus L31 (Tjmoutinho/Lactobacillus), a genome-scale metabolic model of Lacticaseibacillus rhamnosus: 3 reactions and 2 genes.
The model file names no subsystems; reactions are grouped by the subsystem or pathway that their identifiers have in BiGG, VMH, KEGG or MetaCyc, so a group may be only a fragment of its pathway.

reaction | equation | compartment | EC | gene rule | PMID
ATP:riboflavin 5'-phosphotransferase | ATP + Riboflavin <-> ADP + FMN + H+ | cytosol | 2.7.1.26 | 1390386_._3_._peg_._762 and 1390386_._3_._peg_._762 | -
ATP:FMN adenylyltransferase | ATP + FMN -> PPi + FAD | cytosol | 2.7.7.2 | 1390386_._3_._peg_._762 and 1390386_._3_._peg_._762 | -
2,5-Diamino-6-hydroxy-4-(5-phosphoribosylamino)-pyrimidine 2-aminohydrolase | H2O + H+ + 2,5-Diamino-6-(5'-phosphoribosylamino)-4-pyrimidineone -> NH3 + 5-Amino-6--5-phosphoribosylaminouracil | cytosol | 3.5.4.26 | 1390386_._3_._peg_._341 | -

Genes: 1390386_._3_._peg_._762, 1390386_._3_._peg_._341

Subsystem: Riboflavin metabolism